283166.5 (emmamglass/PATHGENN): fatty acid beta-oxidation II (peroxisome)
Organism: Bartonella henselae str. Houston-1
3 reactions and 2 genes.
The model file names no subsystems; reactions are grouped by the subsystem or pathway that their identifiers have in BiGG, VMH, KEGG or MetaCyc, so a group may be only a fragment of its pathway.
Gene identifiers with a prefix, such as fnu:FN1424, appear to be sequence matches in KEGG and can belong to other species.

1. Acyl-Coa Oxidase (rxn35693_c), EC 1.3.3.6
   Hexanoyl-CoA + O2 → H2O2 + (2E)-Hexenoyl-CoA  (cytosol)
   Genes: fnu:FN1424 or bbm:BN115_3736

2. Acyl-Coa Oxidase (rxn35692_c), EC 1.3.3.6
   Myristoyl-CoA + O2 → (2E)-Tetradecenoyl-CoA + H2O2  (cytosol)
   Genes: bbm:BN115_3736

3. Acyl-Coa Oxidase (rxn35691_c), EC 1.3.3.6
   O2 + Palmitoyl-CoA → (2E)-Hexadecenoyl-CoA + H2O2  (cytosol)
   Genes: bbm:BN115_3736